Pathway: Degradation of aromatic compounds - Thermomonas sp. HDW16
KEGG pathway theh01220
Organism: Thermomonas sp. HDW16 (Prokaryotes > Bacteria > other Gammaproteobacteria > Thermomonas)
Genes are placed on KEGG's reference pathway by orthology. The organism may not use every step.
Class: Pathway map

## Reactions
* 2-Hydroxymuconate semialdehyde => 2-Hydroxymuconate. 2-Hydroxymuconate semialdehyde + NAD+ + H2O <=> 2-Hydroxymuconate + NADH + H+ (R02762, EC 1.2.1.85). Catalysed by aminomuconate-semialdehyde/2-hydroxymuconate-6-semialdehyde dehydrogenase: G7079_08025.
* 2-Hydroxy-2,4-pentadienoate => 4-Hydroxy-2-oxopentanoate. 2-Hydroxy-2,4-pentadienoate + H2O <=> 4-Hydroxy-2-oxopentanoate (R02601, EC 4.2.1.80). Catalysed by 2-keto-4-pentenoate hydratase: G7079_00440.
* 2-Hydroxy-5-methyl-cis,cis-muconic semialdehyde => 2-Hydroxy-5-methyl-cis,cis-muconate. 2-Hydroxy-5-methyl-cis,cis-muconic semialdehyde + NAD+ + H2O <=> 2-Hydroxy-5-methyl-cis,cis-muconate + NADH + H+ (R05353, EC 1.2.1.85). Catalysed by aminomuconate-semialdehyde/2-hydroxymuconate-6-semialdehyde dehydrogenase: G7079_08025.
* trans-Cinnamate => cis-3-(3-Carboxyethenyl)-3,5-cyclohexadiene-1,2-diol. trans-Cinnamate + Oxygen + NADH + H+ <=> cis-3-(3-Carboxyethenyl)-3,5-cyclohexadiene-1,2-diol + NAD+ (R06783, EC 1.14.12.19). Catalysed by 3-phenylpropionate/trans-cinnamate dioxygenase ferredoxin component: G7079_04515.
* Phenylpropanoate => cis-3-(Carboxy-ethyl)-3,5-cyclo-hexadiene-1,2-diol. Phenylpropanoate + Oxygen + NADH + H+ <=> cis-3-(Carboxy-ethyl)-3,5-cyclo-hexadiene-1,2-diol + NAD+ (R06782, EC 1.14.12.19). Catalysed by 3-phenylpropionate/trans-cinnamate dioxygenase ferredoxin component: G7079_04515.
* 1-Hydroxymethylnaphthalene => 1-Naphthaldehyde. 1-Hydroxymethylnaphthalene + NAD+ <=> 1-Naphthaldehyde + NADH + H+ (R06917, EC 1.1.1.1). Catalysed by S-(hydroxymethyl)glutathione dehydrogenase / alcohol dehydrogenase: G7079_02495.
* (2-Naphthyl)methanol => 2-Naphthaldehyde. (2-Naphthyl)methanol + NAD+ <=> 2-Naphthaldehyde + NADH + H+ (R06927, EC 1.1.1.1). Catalysed by S-(hydroxymethyl)glutathione dehydrogenase / alcohol dehydrogenase: G7079_02495.
